One subsystem of lane122s000530_shovill (franciscozorrilla/soil_auxo), a genome-scale metabolic model of an organism or community that the file does not name: 5 reactions and 5 genes.
The model file names no subsystems; reactions are grouped by the subsystem or pathway that their identifiers have in BiGG, VMH, KEGG or MetaCyc, so a group may be only a fragment of its pathway.

1. Alanine racemase, EC 5.1.1.1
   L-Alanine <-> D-Alanine  (cytosol)
   Genes: contig00004_208

2. L-alanine transaminase, EC 2.6.1.2
   2-Oxoglutarate + L-Alanine <-> L-Glutamate + Pyruvate  (cytosol)
   Genes: contig00001_283

3. Aspartate transaminase, EC 2.6.1.1
   2-Oxoglutarate + L-Aspartate <-> L-Glutamate + Oxaloacetate  (cytosol)
   Genes: contig00001_801

4. Asparagine synthetase, EC 6.3.1.1, 6.3.5.4
   L-Aspartate + ATP + Ammonium -> AMP + L-Asparagine + H+ + Diphosphate  (cytosol)
   Genes: contig00006_89

5. L-aspartate oxidase, EC 1.4.3.16, 1.4.3.2
   L-Aspartate + H2O + O2 -> Hydrogen peroxide + Ammonium + Oxaloacetate  (cytosol)
   Genes: contig00001_475

Subsystem: Alanine and Aspartate Metabolism